Peptidoglycan biosynthesis - Pseudomonas putida ND6
KEGG pathway ppi00550
Organism: Pseudomonas putida ND6 (Prokaryotes > Bacteria > other Gammaproteobacteria > Pseudomonas)
Genes are placed on KEGG's reference pathway by orthology. The organism may not use every step.
Class: Metabolism > Glycan biosynthesis and metabolism

Reactions:
  UDP-N-acetyl-alpha-D-glucosamine => UDP-N-acetyl-3-(1-carboxyvinyl)-D-glucosamine. Phosphoenolpyruvate + UDP-N-acetyl-alpha-D-glucosamine <=> UDP-N-acetyl-3-(1-carboxyvinyl)-D-glucosamine + Orthophosphate (R00660, EC 2.5.1.7). Catalysed by UDP-N-acetylglucosamine 1-carboxyvinyltransferase: YSA_07012.
  UDP-N-acetyl-3-(1-carboxyvinyl)-D-glucosamine => UDP-N-acetylmuramate. UDP-N-acetylmuramate + NAD+ <=> UDP-N-acetyl-3-(1-carboxyvinyl)-D-glucosamine + NADH + H+ (R03191, EC 1.3.1.98). Catalysed by UDP-N-acetylmuramate dehydrogenase: YSA_01927.
  UDP-N-acetylmuramate => UDP-N-acetylmuramoyl-L-alanine. ATP + UDP-N-acetylmuramate + L-Alanine <=> ADP + Orthophosphate + UDP-N-acetylmuramoyl-L-alanine (R03193, EC 6.3.2.8). Catalysed by UDP-N-acetylmuramate--alanine ligase: YSA_02988.
  UDP-N-acetylmuramoyl-L-alanine => UDP-N-acetylmuramoyl-L-alanyl-D-glutamate. ATP + UDP-N-acetylmuramoyl-L-alanine + D-Glutamate <=> ADP + Orthophosphate + UDP-N-acetylmuramoyl-L-alanyl-D-glutamate (R02783, EC 6.3.2.9). Catalysed by UDP-N-acetylmuramoylalanine--D-glutamate ligase: YSA_02993.
  UDP-N-acetylmuramoyl-L-alanyl-gamma-D-glutamyl-L-lysine + D-Alanyl-D-alanine => UDPMurNAc(oyl-L-Ala-D-gamma-Glu-L-Lys-D-Ala-D-Ala). ATP + UDP-N-acetylmuramoyl-L-alanyl-gamma-D-glutamyl-L-lysine + D-Alanyl-D-alanine <=> ADP + Orthophosphate + UDPMurNAc(oyl-L-Ala-D-gamma-Glu-L-Lys-D-Ala-D-Ala) (R04573, EC 6.3.2.10). Catalysed by UDP-N-acetylmuramoyl-tripeptide--D-alanyl-D-alanine ligase: YSA_02996.
  UDPMurNAc(oyl-L-Ala-D-gamma-Glu-L-Lys-D-Ala-D-Ala) + di-trans,poly-cis-Undecaprenyl phosphate => MurAc(oyl-L-Ala-D-gamma-Glu-L-Lys-D-Ala-D-Ala)-diphospho-undecaprenol. UDPMurNAc(oyl-L-Ala-D-gamma-Glu-L-Lys-D-Ala-D-Ala) + di-trans,poly-cis-Undecaprenyl phosphate <=> UMP + MurAc(oyl-L-Ala-D-gamma-Glu-L-Lys-D-Ala-D-Ala)-diphospho-undecaprenol (R05629, EC 2.7.8.13). Catalysed by phospho-N-acetylmuramoyl-pentapeptide-transferase: YSA_02995.
  MurAc(oyl-L-Ala-D-gamma-Glu-L-Lys-D-Ala-D-Ala)-diphospho-undecaprenol => Undecaprenyl-diphospho-N-acetylmuramoyl-(N-acetylglucosamine)-L-alanyl-gamma-D-glutamyl-L-lysyl-D-alanyl-D-alanine. MurAc(oyl-L-Ala-D-gamma-Glu-L-Lys-D-Ala-D-Ala)-diphospho-undecaprenol + UDP-N-acetyl-alpha-D-glucosamine <=> Undecaprenyl-diphospho-N-acetylmuramoyl-(N-acetylglucosamine)-L-alanyl-gamma-D-glutamyl-L-lysyl-D-alanyl-D-alanine + UDP (R05662, EC 2.4.1.227). Catalysed by UDP-N-acetylglucosamine--N-acetylmuramyl-(pentapeptide) pyrophosphoryl-undecaprenol N-acetylglucosamine transferase: YSA_02990.
  UDP-N-acetylmuramoyl-L-alanyl-D-glutamate => UDP-N-acetylmuramoyl-L-alanyl-gamma-D-glutamyl-meso-2,6-diaminopimelate. ATP + UDP-N-acetylmuramoyl-L-alanyl-D-glutamate + meso-2,6-Diaminoheptanedioate <=> ADP + Orthophosphate + UDP-N-acetylmuramoyl-L-alanyl-gamma-D-glutamyl-meso-2,6-diaminopimelate (R02788, EC 6.3.2.13). Catalysed by UDP-N-acetylmuramoyl-L-alanyl-D-glutamate--2,6-diaminopimelate ligase: YSA_02998.
  UDP-N-acetylmuramoyl-L-alanyl-gamma-D-glutamyl-meso-2,6-diaminopimelate + D-Alanyl-D-alanine => UDP-N-acetylmuramoyl-L-alanyl-D-glutamyl-6-carboxy-L-lysyl-D-alanyl-D-alanine. ATP + UDP-N-acetylmuramoyl-L-alanyl-gamma-D-glutamyl-meso-2,6-diaminopimelate + D-Alanyl-D-alanine <=> ADP + Orthophosphate + UDP-N-acetylmuramoyl-L-alanyl-D-glutamyl-6-carboxy-L-lysyl-D-alanyl-D-alanine (R04617, EC 6.3.2.10). Catalysed by UDP-N-acetylmuramoyl-tripeptide--D-alanyl-D-alanine ligase: YSA_02996.
  UDP-N-acetylmuramoyl-L-alanyl-D-glutamyl-6-carboxy-L-lysyl-D-alanyl-D-alanine + di-trans,poly-cis-Undecaprenyl phosphate => Undecaprenyl-diphospho-N-acetylmuramoyl-L-alanyl-D-glutamyl-meso-2,6-diaminopimeloyl-D-alanyl-D-alanine. UDP-N-acetylmuramoyl-L-alanyl-D-glutamyl-6-carboxy-L-lysyl-D-alanyl-D-alanine + di-trans,poly-cis-Undecaprenyl phosphate <=> UMP + Undecaprenyl-diphospho-N-acetylmuramoyl-L-alanyl-D-glutamyl-meso-2,6-diaminopimeloyl-D-alanyl-D-alanine (R05630, EC 2.7.8.13). Catalysed by phospho-N-acetylmuramoyl-pentapeptide-transferase: YSA_02995.
  Undecaprenyl-diphospho-N-acetylmuramoyl-L-alanyl-D-glutamyl-meso-2,6-diaminopimeloyl-D-alanyl-D-alanine => Undecaprenyl-diphospho-N-acetylmuramoyl-(N-acetylglucosamine)-L-alanyl-D-glutamyl-meso-2,6-diaminopimeloyl-D-alanyl-D-alanine. Undecaprenyl-diphospho-N-acetylmuramoyl-L-alanyl-D-glutamyl-meso-2,6-diaminopimeloyl-D-alanyl-D-alanine + UDP-N-acetyl-alpha-D-glucosamine <=> Undecaprenyl-diphospho-N-acetylmuramoyl-(N-acetylglucosamine)-L-alanyl-D-glutamyl-meso-2,6-diaminopimeloyl-D-alanyl-D-alanine + UDP (R05032, EC 2.4.1.227). Catalysed by UDP-N-acetylglucosamine--N-acetylmuramyl-(pentapeptide) pyrophosphoryl-undecaprenol N-acetylglucosamine transferase: YSA_02990.
  UDP-N-acetyl-3-(1-carboxyvinyl)-D-glucosamine => UDP-N-acetylmuramate. UDP-N-acetylmuramate + NADP+ <=> UDP-N-acetyl-3-(1-carboxyvinyl)-D-glucosamine + NADPH + H+ (R03192, EC 1.3.1.98). Catalysed by UDP-N-acetylmuramate dehydrogenase: YSA_01927.
  D-Alanine <=> D-Alanyl-D-alanine. ATP + 2 D-Alanine <=> ADP + Orthophosphate + D-Alanyl-D-alanine (R01150, EC 6.3.2.4). Catalysed by D-alanine-D-alanine ligase: YSA_02986, YSA_08119, YSA_08133.
  trans,trans-Farnesyl diphosphate => di-trans,poly-cis-Undecaprenyl diphosphate. trans,trans-Farnesyl diphosphate + 8 Isopentenyl diphosphate <=> di-trans,poly-cis-Undecaprenyl diphosphate + 8 Diphosphate (R06447, EC 2.5.1.31). Catalysed by undecaprenyl diphosphate synthase: YSA_02572.
  di-trans,poly-cis-Undecaprenyl diphosphate => di-trans,poly-cis-Undecaprenyl phosphate. di-trans,poly-cis-Undecaprenyl diphosphate + H2O <=> di-trans,poly-cis-Undecaprenyl phosphate + Orthophosphate (R05627, EC 3.6.1.27). Catalysed by undecaprenyl-diphosphatase: YSA_09949.

Other genes on the map:
  YSA_04348: monofunctional biosynthetic peptidoglycan transglycosylase [K03814; EC 2.4.99.28]
  YSA_04304: 1A family penicillin-binding protein [K05366; EC 2.4.99.28, 3.4.16.4]
  YSA_03321: penicillin-binding protein 1B [K05365; EC 2.4.99.28, 3.4.16.4]
  YSA_06170: penicillin-binding protein 1C [K05367; EC 2.4.99.28]
  YSA_02991: cell division protein FtsW [K03588; EC 2.4.99.28]
  YSA_03722: Rod shape-determining protein RodA [K05837; EC 2.4.99.28]
  YSA_03725: peptidoglycan glycosyltransferase [K05515; EC 3.4.16.4]
  YSA_09398: penicillin-binding protein 2 [K05515; EC 3.4.16.4]
  YSA_02999: peptidoglycan glycosyltransferase [K03587; EC 3.4.16.4]
  YSA_03717: Serine-type D-Ala-D-Ala carboxypeptidase [K07258; EC 3.4.16.4]
  YSA_01582: D-alanyl-D-alanine carboxypeptidase/D-alanyl-D-alanine-endopeptidase [K07259; EC 3.4.16.4, 3.4.21.-]
